Path2Models BMID000000141340: Xylene degradation
Organism: Corynebacterium glutamicum (strain R)
14 reactions and 6 genes.
The model assigns no subsystems; reactions are grouped by the KEGG pathway of their KEGG reaction, so a group may be only a fragment of its pathway. Arrows are two-way because the pipeline did not curate directions.

reaction | equation | compartment | EC | gene rule | PMID
MNXR59820_i: R05291 | H(+) + p-toluate + dioxygen + NADPH ⇌ cis-1,2-dihydroxy-4-methylcyclohexa-3,5-diene-1-carboxylate + NADP(+) | intracellular | 1.14.12.- | cgR_2285 or cgR_2286 or cgR_2287 | -
MNXR55868_i: R05290 | H(+) + NADH(2-) + p-toluate + dioxygen ⇌ cis-1,2-dihydroxy-4-methylcyclohexa-3,5-diene-1-carboxylate + NAD(+) | intracellular | 1.14.12.-, 1.14.12.10 | cgR_2285 or cgR_2286 or cgR_2287 | -
MNXR55217_i: cis-1,2-Dihydroxy-4-methylcyclohexa-3,5-diene-1-carboxylate:NAD+ oxidoreductase (decarboxylating) | H(+) + NADH(2-) + CO(2) + 4-methylcatechol ⇌ H(+) + cis-1,2-dihydroxy-4-methylcyclohexa-3,5-diene-1-carboxylate + NAD(+) | intracellular | 1.3.1.67 | cgR_2288 | -
MNXR56608_i: cis-1,2-Dihydroxy-4-methylcyclohexa-3,5-diene-1-carboxylate:NADP+ oxidoreductase (decarboxylating) | CO(2) + NADPH + 4-methylcatechol ⇌ cis-1,2-dihydroxy-4-methylcyclohexa-3,5-diene-1-carboxylate + NADP(+) | intracellular | 1.3.1.67 | cgR_2288 | -
MNXR16097_i: R05428 | H(+) + NADH(2-) + dioxygen + o-toluate ⇌ 1,6-dihydroxy-2-methylcyclohexa-2,4-diene-1-carboxylate + NAD(+) | intracellular | 1.14.12.- | cgR_2285 or cgR_2286 or cgR_2287 | -
MNXR1532_i: 1,2-Dihydroxy-6-methylcyclohexa-3,5-dienecarboxylate:NAD+ oxidoreductase (decarboxylating) | 1,6-dihydroxy-2-methylcyclohexa-2,4-diene-1-carboxylate + NAD(+) ⇌ NADH(2-) + 3-methylcatechol + CO(2) | intracellular | 1.3.1.68 | cgR_2288 | -
MNXR55216_i: 1,6-dihydroxy-5-methylcyclohexa-2,4-dienecarboxylate:NAD+ oxidoreductase (decarboxylating) | H(+) + NAD(+) + 1,2-Dihydroxy-3-methylcyclohexa-3,5-dienecarboxylate ⇌ H(+) + NADH(2-) + 3-methylcatechol + CO(2) | intracellular | 1.3.1.- | cgR_2288 | -
MNXR31928_i: R05665 | H(+) + NADH(2-) + dioxygen + m-toluate ⇌ NAD(+) + 1,2-Dihydroxy-3-methylcyclohexa-3,5-dienecarboxylate | intracellular | 1.14.12.-, 1.14.12.10 | cgR_2285 or cgR_2286 or cgR_2287 | -
MNXR242_i: 4-Methylbenzyl alcohol:NAD+ oxidoreductase | H(+) + NADH(2-) + p-tolualdehyde ⇌ 4-methylbenzyl alcohol + NAD(+) | intracellular | 1.1.1.90 | cgR_2372 | -
MNXR169_i: R05347 | H(+) + NADH(2-) + m-tolualdehyde ⇌ 3-methylbenzyl alcohol + NAD(+) | intracellular | 1.1.1.90 | cgR_2372 | -
MNXR16033_i: R05348 | H(+) + NADH(2-) + o-tolualdehyde ⇌ 2-Methylbenzyl alcohol + NAD(+) | intracellular | 1.1.1.90 | cgR_2372 | -
MNXR353_i: acetaldehyde:NAD+ oxidoreductase (CoA-acetylating) | H(+) + NADH(2-) + acetyl-CoA(4-) ⇌ CoA + acetaldehyde + NAD(+) | intracellular | 1.2.1.10 | MetaCyc_GJBE_689_MONOMER | -
MNXR55808_i: R05297 | 2-Hydroxy-cis-hex-2,4-dienoate + H2O ⇌ 4-hydroxy-2-oxohexanoate | intracellular | 4.2.1.132, 4.2.1.80 | - | -
MNXR2998_i: R05298 | pyruvate + propanal ⇌ 4-hydroxy-2-oxohexanoate | intracellular | 4.1.3.-, 4.1.3.39 | - | -